One subsystem of S13_minglc_871_04-11-2021 (andreas-wagner-uzh/community-assembly-2022), a genome-scale metabolic model of an organism or community that the file does not name: 11 reactions.
The model file names no subsystems; reactions are grouped by the subsystem or pathway that their identifiers have in BiGG, VMH, KEGG or MetaCyc, so a group may be only a fragment of its pathway.

- H2O + 3pg → Phosphate + glyc-R in the cytosol. D-Glycerate-3-phosphate phosphohydrolase, no gene assigned.
- L-Threonine → NH3 + 2-Oxobutyrate in the cytosol. L-threonine ammonia-lyase, no gene assigned.
- H2O + O2 + aact → NH3 + H2O2 + mthgxl in the cytosol. Aminoacetone:oxygen oxidoreductase(deaminating)(flavin-containing), no gene assigned.
- L-Serine + 3ig3p → H2O + L-Tryptophan + Glyceraldehyde3-phosphate in the cytosol. L-Serine hydro-lyase (adding indoleglycerol-phosphate), no gene assigned.
- glx + L-Serine ⇌ Glycine + hpyr in the cytosol. L-Serine:glyoxylate aminotransferase, no gene assigned.
- Glycine + Succinyl-CoA → CoA + CO2 + 5aop in the cytosol. Succinyl-CoA:glycine C-succinyl-transferase(decarboxylating), no gene assigned.
- L-Serine ⇌ NH3 + Pyruvate in the cytosol. L-serine ammonia-lyase, no gene assigned.
- NAD + hom-L ⇌ NADH + H+ + aspsa in the cytosol. L-Homoserine:NAD+ oxidoreductase, no gene assigned.
- O2 + chol → H2O2 + betald in the cytosol. Choline:oxygen 1-oxidoreductase, no gene assigned.
- H2O + O2 + betald ⇌ H2O2 + H+ + glyb in the cytosol. betaine aldehyde:oxygen oxidoreductase, no gene assigned.
- L-Serine + Homocysteine → H2O + (2R)-2-azaniumyl-4-{[(2R)-2-azaniumyl-2-carboxylatoethyl]sulfanyl}butanoate in the cytosol. CYSTATHIONINE-BETA-SYNTHASE-RXN, no gene assigned.

Subsystem: Glycine, serine and threonine metabolism